L-phenylalanine degradation II (anaerobic) in an organism or community that the file does not name
Subsystem of bin_055 (David-Lee86/min-com-choc), a genome-scale metabolic model of an organism or community that the file does not name. It holds 3 reactions and 2 genes.

reaction | equation | compartment | EC | gene rule | PMID
L-Phenylalanine:2-oxoglutarate aminotransferase | L-phenylalanine + 2-oxoglutarate ⇌ 3-phenyl-2-oxopropanoate + L-glutamate | cytosol | - | (bin_055_contig29_243346_244350_+) or (bin_055_contig40_24455_25819_-) | -
Phenylpyruvate carboxy-lyase | 3-phenyl-2-oxopropanoate + H+ → phenylacetaldehyde + CO2 | cytosol | - | - | -
Phenylacetaldehyde:NAD+ oxidoreductase | phenylacetaldehyde + H2O + NAD+ → phenylacetate + NADH + 2 H+ | cytosol | - | - | -